GCF_001421965 (apachecolab/GEM-Generation-Pipeline): Alternate Carbon Metabolism
Organism: an organism or community that the file does not name
114 reactions and 91 genes.
The model file names no subsystems; reactions are grouped by the subsystem or pathway that their identifiers have in BiGG, VMH, KEGG or MetaCyc, so a group may be only a fragment of its pathway.

reaction | equation | compartment | EC | gene rule | PMID
2-dehydro-D-gluconate reductase (NADH) | 2-Dehydro-D-gluconate + H+ + Nicotinamide adenine dinucleotide - reduced → D-Gluconate + Nicotinamide adenine dinucleotide | cytosol | - | WP_055998301.1 | -
5-keto-D-gluconate 5-reductase | D-Gluconate + Nicotinamide adenine dinucleotide ⇌ 5-Dehydro-D-gluconate + H+ + Nicotinamide adenine dinucleotide - reduced | cytosol | - | WP_055999585.1 | -
5-dehydro-D-gluconate reductase | 5-Dehydro-D-gluconate + H+ + Nicotinamide adenine dinucleotide phosphate - reduced → D-Gluconate + Nicotinamide adenine dinucleotide phosphate | cytosol | 1.1.1.69 | WP_056004492.1 | -
Gluconokinase | ATP + D-Gluconate → 6-Phospho-D-gluconate + ADP + H+ | cytosol | 2.7.1.12 | WP_056004268.1 | -
Phosphogluconate phosphatase | 6-Phospho-D-gluconate + H2O → D-Gluconate + Phosphate | cytosol | - | WP_055998598.1 | -
L-idonate 5-dehydrogenase | 5-Dehydro-D-gluconate + H+ + Nicotinamide adenine dinucleotide - reduced ⇌ L-Idonate + Nicotinamide adenine dinucleotide | cytosol | 1.1.1.264, 1.1.1.366 | - | -
2-dehydro-D-gluconate reductase (NADPH) | 2-Dehydro-D-gluconate + H+ + Nicotinamide adenine dinucleotide phosphate - reduced → D-Gluconate + Nicotinamide adenine dinucleotide phosphate | cytosol | 1.1.1.215 | WP_055998301.1 | -
N-acetylmuramate 6-phosphate hydrolase | N-acetylmuramate 6-phosphate + H2O → N-Acetyl-D-glucosamine 6-phosphate + D-Lactate | cytosol | 4.2.1.126 | - | -
N-acetylglucosamine-6-phosphate deacetylase | N-Acetyl-D-glucosamine 6-phosphate + H2O → Acetate + D-Glucosamine 6-phosphate | cytosol | 3.5.1.25 | WP_056002637.1 | -
N-acetylmannosamine 6-phosphate epimerase | N-Acetyl-D-mannosamine 6-phosphate ⇌ N-Acetyl-D-glucosamine 6-phosphate | cytosol | 5.1.3.9 | - | -
Alcohol dehydrogenase (glycerol) | D-Glyceraldehyde + H+ + Nicotinamide adenine dinucleotide - reduced ⇌ Glycerol + Nicotinamide adenine dinucleotide | cytosol | 1.1.1.21, 1.1.1.72 | WP_056002666.1 | -
Glycerol kinase | ATP + Glycerol → ADP + Glycerol 3-phosphate + H+ | cytosol | 2.7.1.30 | WP_055998276.1 | -
Glycerol-3-phosphate dehydrogenase (NADP) | Glycerol 3-phosphate + Nicotinamide adenine dinucleotide phosphate ⇌ Dihydroxyacetone phosphate + H+ + Nicotinamide adenine dinucleotide phosphate - reduced | cytosol | 1.1.1.94 | WP_056001100.1 | -
Alkaline phosphatase | Dihydroxyacetone phosphate + H2O → Dihydroxyacetone + Phosphate | cytosol | 3.1.3.1, 3.1.3.2 | WP_056003534.1 | -
Dihydroxyacetone phosphotransferase | Dihydroxyacetone + Phosphoenolpyruvate → Dihydroxyacetone phosphate + Pyruvate | cytosol | 2.7.1.121 | WP_056000078.1 or (WP_056000078.1 and WP_056000966.1) | -
Tagatose-bisphosphate aldolase | D-Tagatose 1,6-biphosphate ⇌ Dihydroxyacetone phosphate + Glyceraldehyde 3-phosphate | cytosol | 4.1.2.40 | - | -
2-dehydro-3-deoxy-6-phosphogalactonate aldolase | 2-Dehydro-3-deoxy-D-galactonate 6-phosphate ⇌ Glyceraldehyde 3-phosphate + Pyruvate | cytosol | 4.1.2.21, 4.1.2.55 | WP_056000298.1 | -
Methylisocitrate lyase | Methylisocitrate ⇌ Pyruvate + Succinate | cytosol | 4.1.3.30 | WP_235531954.1 | -
Aldehyde dehydrogenase (phenylacetaldehyde, NAD) | H2O + Nicotinamide adenine dinucleotide + Phenylacetaldehyde ⇌ 2 H+ + Nicotinamide adenine dinucleotide - reduced + Phenylacetic acid | cytosol | 1.2.1.39, 1.2.1.5 | - | -
Phenylacetate-CoA ligase | ATP + Coenzyme A + Phenylacetic acid → AMP + Phenylacetyl-CoA + Diphosphate | cytosol | 6.2.1.30 | - | -
Ring 1,2-phenylacetyl-CoA epoxidase (NADPH) | H+ + Nicotinamide adenine dinucleotide phosphate - reduced + O2 + Phenylacetyl-CoA → H2O + Nicotinamide adenine dinucleotide phosphate + Ring 1,2-epoxyphenylacetyl-CoA | cytosol | - | - | -
Ring 1,2-epoxyphenylacetyl-CoA isomerase (oxepin-CoA forming) | Ring 1,2-epoxyphenylacetyl-CoA ⇌ 2-oxepin-2(3H)-ylideneacetyl-CoA | cytosol | - | WP_055999455.1 | -
Oxepin-CoA hydrolase/ 3-oxo-5,6-dehydrosuberyl-CoA semialdehyde dehydrogenase (NADP+) | 2-oxepin-2(3H)-ylideneacetyl-CoA + 2 H2O + Nicotinamide adenine dinucleotide phosphate → 3-oxo-5,6-dehydrosuberyl-CoA + 2 H+ + Nicotinamide adenine dinucleotide phosphate - reduced | cytosol | - | WP_056001771.1 | -
3-oxo-5,6-dehydrosuberyl-CoA thiolase | 3-oxo-5,6-dehydrosuberyl-CoA + Coenzyme A → 2,3-dehydroadipyl-CoA + Acetyl-CoA | cytosol | 2.3.1.223 | WP_055999455.1 and WP_056001381.1 | -
2,3-dehydroadipyl-CoA hydratase | 2,3-dehydroadipyl-CoA + H2O ⇌ (3S)-3-Hydroxyadipyl-CoA | cytosol | 4.2.1.17 | - | -
3-hydroxyadipyl-CoA dehydrogenase (NAD+) | (3S)-3-Hydroxyadipyl-CoA + Nicotinamide adenine dinucleotide ⇌ H+ + Nicotinamide adenine dinucleotide - reduced + 3-Oxoadipyl-CoA | cytosol | 1.1.1.157, 1.1.1.35 | - | -
Acetyl-CoA:butyrate-CoA transferase | Acetyl-CoA + Butyrate (n-C4:0) → Acetate + Butanoyl-CoA | cytosol | 2.8.3.8 | WP_056001366.1 | -
Acetyl-CoA:hexanoate-CoA transferase | Acetyl-CoA + Hexanoate (n-C6:0) → Acetate + Hexanoyl-CoA (n-C6:0CoA) | cytosol | 2.8.3.8 | WP_056001366.1 | -
Allantoate amidohydrolase | Allantoate + 2 H2O + 2 H+ → CO2 + 2 Ammonium + (-)-Ureidoglycolate | cytosol | 3.5.3.9 | WP_055998142.1 | -
Altronate hydrolase | D-Altronate → 2-Dehydro-3-deoxy-D-gluconate + H2O | cytosol | 4.2.1.7 | WP_056003081.1 | -
2-dehydro-3-deoxygluconokinase | 2-Dehydro-3-deoxy-D-gluconate + ATP → 2-Dehydro-3-deoxy-D-gluconate 6-phosphate + ADP + H+ | cytosol | 2.7.1.178, 2.7.1.45 | WP_056000147.1 | -
N-acetyl-D-mannosamine kinase | N-Acetyl-D-mannosamine + ATP → N-Acetyl-D-mannosamine 6-phosphate + ADP + H+ | cytosol | 2.7.1.60 | WP_056002429.1 or WP_082449628.1 | -
3,5-cyclic-nucleotide phosphodiesterase | Cyclic diguanosine monophosphate + H2O → 5-Phosphoguanylyl(3->5)guanosine + H+ | cytosol | - | WP_055994787.1 or WP_055999772.1 or WP_056001556.1 or WP_056004199.1 or WP_082449913.1 | -
Cytidine hydrolase | Cytidine + H2O → Cytosine + D-Ribose | cytosol | 3.2.2.3, 3.2.2.8 | WP_082449635.1 | -
Diacetylchitobiose-6-phosphate hydrolase | Diacetylchitobiose-6-phosphate + H2O → N-Acetyl-D-glucosamine 6-phosphate + N-Acetyl-D-glucosamine | cytosol | - | - | -
2,4-dihydroxyhept-2-ene-1,7-dioic acid aldolase | 2,4-Dihydroxyhept-2-enedioate → Pyruvate + Succinic semialdehyde | cytosol | 4.1.2.52 | - | -
2,5-diketo-D-gluconate reductase | 2,5-diketo-D-gluconate + H+ + Nicotinamide adenine dinucleotide phosphate - reduced → 2-Dehydro-L-gulonate + Nicotinamide adenine dinucleotide phosphate | cytosol | - | WP_056003316.1 | -
2-Dehydro-L-gulonate reductase to gluconate (NADH) | 2-Dehydro-L-gulonate + H+ + Nicotinamide adenine dinucleotide - reduced → D-Gluconate + Nicotinamide adenine dinucleotide | cytosol | - | WP_056004179.1 | -
2-Dehydro-L-gulonate reductase to gluconate (NADPH) | 2-Dehydro-L-gulonate + H+ + Nicotinamide adenine dinucleotide phosphate - reduced → D-Gluconate + Nicotinamide adenine dinucleotide phosphate | cytosol | - | WP_056004179.1 | -
2-dehydro-L-gulonate reductase (NADH) | 2-Dehydro-L-gulonate + H+ + Nicotinamide adenine dinucleotide - reduced → L-Idonate + Nicotinamide adenine dinucleotide | cytosol | - | WP_055998301.1 or WP_056004179.1 | -
2-dehydro-L-gulonate reductase (NADPH) | 2-Dehydro-L-gulonate + H+ + Nicotinamide adenine dinucleotide phosphate - reduced → L-Idonate + Nicotinamide adenine dinucleotide phosphate | cytosol | - | WP_055998301.1 or WP_056004179.1 | -
2,5-diketo-D-gluconate reductase (NADH) | 2,5-diketo-D-gluconate + H+ + Nicotinamide adenine dinucleotide - reduced → 5-Dehydro-D-gluconate + Nicotinamide adenine dinucleotide | cytosol | - | WP_055998301.1 or WP_056004179.1 | -
2,5-diketo-D-gluconate reductase (NADPH) | 2,5-diketo-D-gluconate + H+ + Nicotinamide adenine dinucleotide phosphate - reduced → 5-Dehydro-D-gluconate + Nicotinamide adenine dinucleotide phosphate | cytosol | 1.1.1.215 | WP_055998301.1 or WP_056004179.1 | -
Deoxyribokinase | ATP + Deoxyribose → 2-Deoxy-D-ribose 5-phosphate + ADP + H+ | cytosol | 2.7.1.15 | - | -
Deoxyribose-phosphate aldolase | 2-Deoxy-D-ribose 5-phosphate → Acetaldehyde + Glyceraldehyde 3-phosphate | cytosol | 4.1.2.4 | - | -
Aldehyde dehydrogenase (acetaldehyde, NAD) | Acetaldehyde + H2O + Nicotinamide adenine dinucleotide → Acetate + 2 H+ + Nicotinamide adenine dinucleotide - reduced | cytosol | 1.2.1.3, 1.2.1.5 | WP_055997308.1 | -
Aldehyde dehydrogenase (acetaldehyde, NADP) | Acetaldehyde + H2O + Nicotinamide adenine dinucleotide phosphate → Acetate + 2 H+ + Nicotinamide adenine dinucleotide phosphate - reduced | cytosol | 1.2.1.-, 1.2.1.4, 1.2.1.5 | WP_055994337.1 or WP_235531667.1 | -
D-fructose 1-phosphate phosphatase | D-Fructose 1-phosphate + H2O → D-Fructose + Phosphate | cytosol | - | WP_082449782.1 | -
Hexokinase (D-fructose:ATP) | ATP + D-Fructose → ADP + D-Fructose 6-phosphate + H+ | cytosol | 2.7.1.1, 2.7.1.4 | WP_056000842.1 or WP_056001785.1 or WP_056002445.1 | -
D-fructose 6-phosphate phosphatase | D-Fructose 6-phosphate + H2O → D-Fructose + Phosphate | cytosol | - | WP_082449782.1 | -
Mannose-6-phosphate isomerase | D-Mannose 6-phosphate ⇌ D-Fructose 6-phosphate | cytosol | 5.3.1.8 | WP_055999277.1 or WP_055999446.1 or WP_056003501.1 | -
Sorbitol-6-phosphate dehydrogenase | Nicotinamide adenine dinucleotide + D-Sorbitol 6-phosphate ⇌ D-Fructose 6-phosphate + H+ + Nicotinamide adenine dinucleotide - reduced | cytosol | 1.1.1.140 | - | -
Beta-fructofuranosidase | H2O + Sucrose 6-phosphate → D-Fructose + D-Glucose 6-phosphate | cytosol | 3.2.1.26 | - | -
Phosphoglucomutase | D-Glucose 1-phosphate ⇌ D-Glucose 6-phosphate | cytosol | 5.4.2.2, 5.4.2.5, 5.4.2.8 | WP_056000307.1 or WP_056001945.1 | -
Alpha,alpha-trehalose-phosphate synthase (UDP-forming) | D-Glucose 6-phosphate + UDPglucose → H+ + Alpha,alpha'-Trehalose 6-phosphate + UDP | cytosol | 2.4.1.15 | WP_056004344.1 | -
Trehalose-6-phosphate hydrolase | H2O + Alpha,alpha'-Trehalose 6-phosphate → D-Glucose 6-phosphate + D-Glucose | cytosol | 3.2.1.122, 3.2.1.93 | WP_055999716.1 or WP_056003982.1 or WP_235531742.1 | -
Trehalose-phosphatase | H2O + Alpha,alpha'-Trehalose 6-phosphate → Phosphate + Trehalose | cytosol | 3.1.3.12 | WP_056004350.1 | -
Alpha,alpha-trehalase | H2O + Trehalose → 2 D-Glucose | cytosol | 3.2.1.28 | WP_055996311.1 | -
Formyl-CoA Transferase | Formyl-CoA(4-) + Oxalate ⇌ Formate + Oxalyl-CoA | cytosol | 2.8.3.16 | WP_055998292.1 | -
Glycerol-2-phosphate phosphatase | Glycerol 2-phosphate + H2O → Glycerol + Phosphate | cytosol | 3.1.3.19 | WP_055999396.1 | -
Galactarate dehydratase | D-Galactarate → 5-Dehydro-4-deoxy-D-glucarate + H2O | cytosol | 4.2.1.42 | WP_055998315.1 | -
Galactonate dehydratase | D-Galactonate → 2-Dehydro-3-deoxy-D-galactonate + H2O | cytosol | 4.2.1.140, 4.2.1.6 | - | -
2-dehydro-3-deoxygalactonokinase | 2-Dehydro-3-deoxy-D-galactonate + ATP → 2-Dehydro-3-deoxy-D-galactonate 6-phosphate + ADP + H+ | cytosol | 2.7.1.178, 2.7.1.58 | WP_056000295.1 | -
A-galactosidase (melibiose) | H2O + Melibiose → D-Galactose + D-Glucose | cytosol | 3.2.1.22 | WP_056003640.1 or WP_056004243.1 | -
Galactokinase | ATP + D-Galactose ⇌ ADP + Alpha-D-Galactose 1-phosphate + H+ | cytosol | 2.7.1.6 | - | -
UDPglucose--hexose-1-phosphate uridylyltransferase | Alpha-D-Galactose 1-phosphate + UDPglucose ⇌ D-Glucose 1-phosphate + UDPgalactose | cytosol | 2.7.7.12 | - | -
UDPglucose 4-epimerase | UDPglucose ⇌ UDPgalactose | cytosol | 5.1.3.2 | WP_055999096.1 or WP_056000220.1 | -
Galactitol-1-phosphate dehydrogenase | Galactitol 1-phosphate + Nicotinamide adenine dinucleotide ⇌ H+ + Nicotinamide adenine dinucleotide - reduced + D-Tagatose 6-phosphate | cytosol | 1.1.1.251 | - | -
Glucuronate isomerase (D-galacturonate) | D-Galacturonate ⇌ D-Tagaturonate | cytosol | 5.3.1.12 | WP_056002991.1 | -
Tagaturonate reductase | D-Altronate + Nicotinamide adenine dinucleotide ⇌ H+ + Nicotinamide adenine dinucleotide - reduced + D-Tagaturonate | cytosol | 1.1.1.58 | - | -
Hexokinase (D-mannose:ATP) | ATP + D-Mannose → ADP + H+ + D-Mannose 6-phosphate | cytosol | 2.7.1.1, 2.7.1.7 | WP_056002445.1 | -
Phosphomannomutase | D-Mannose 1-phosphate ⇌ D-Mannose 6-phosphate | cytosol | 5.4.2.8 | WP_055995702.1 or WP_056000307.1 or WP_056001794.1 | -
3-phosphohydroxypyruvate phosphatase | 3-Phosphohydroxypyruvate + H2O → Hydroxypyruvate + Phosphate | cytosol | - | WP_056004045.1 | -
Hydroxypyruvate isomerase | Hydroxypyruvate ⇌ 2-Hydroxy-3-oxopropanoate | cytosol | 5.3.1.22 | WP_055998164.1 or WP_056001349.1 or WP_235531626.1 | -
Tartronate semialdehyde reductase | 2-Hydroxy-3-oxopropanoate + H+ + Nicotinamide adenine dinucleotide - reduced ⇌ (R)-Glycerate + Nicotinamide adenine dinucleotide | cytosol | 1.1.1.60 | WP_056002306.1 | -
Hydroxypyruvate reductase (NADH) | H+ + Hydroxypyruvate + Nicotinamide adenine dinucleotide - reduced → (R)-Glycerate + Nicotinamide adenine dinucleotide | cytosol | 1.1.1.26, 1.1.1.29, 1.1.1.81 | WP_055995413.1 or WP_055998301.1 or WP_055998698.1 or WP_056004179.1 | -
Hydroxypyruvate reductase (NADPH) | H+ + Hydroxypyruvate + Nicotinamide adenine dinucleotide phosphate - reduced → (R)-Glycerate + Nicotinamide adenine dinucleotide phosphate | cytosol | 1.1.1.79, 1.1.1.81 | WP_055998301.1 or WP_055998698.1 or WP_056004179.1 | -
Ketoinositol reductase | 2-Inosose + H+ + Nicotinamide adenine dinucleotide phosphate - reduced → Myo-Inositol + Nicotinamide adenine dinucleotide phosphate | cytosol | - | WP_055998515.1 or WP_055999920.1 | -
B-galactosidase | H2O + Lactose → D-Galactose + D-Glucose | cytosol | 3.2.1.108, 3.2.1.23 | WP_055996716.1 or WP_156361520.1 or WP_156361623.1 or WP_200910799.1 or WP_235531698.1 or WP_235531766.1 | -
B-galactosidase | H2O + Lactose → D-Galactose + D-Glucose | periplasm | 3.2.1.108, 3.2.1.23 | WP_055995179.1 or WP_200910833.1 | -
Lacaldehyde reductase (S-propane-1,2-diol forming) | H+ + L-Lactaldehyde + Nicotinamide adenine dinucleotide - reduced ⇌ (S)-Propane-1,2-diol + Nicotinamide adenine dinucleotide | cytosol | 1.1.1.77 | - | -
Lacaldehyde reductase (S-propane-1,2-diol forming) | H+ + L-Lactaldehyde + Nicotinamide adenine dinucleotide phosphate - reduced → (S)-Propane-1,2-diol + Nicotinamide adenine dinucleotide phosphate | cytosol | - | WP_055995808.1 | -
Malate decarboxylating oxidoreductase (decarboxylating) | D-Malate + Nicotinamide adenine dinucleotide → CO2 + Nicotinamide adenine dinucleotide - reduced + Pyruvate | cytosol | 1.1.1.83 | WP_055996452.1 | -
Mannonate oxidoreductase | D-Mannonate + Nicotinamide adenine dinucleotide ⇌ D-Fructuronate + H+ + Nicotinamide adenine dinucleotide - reduced | cytosol | 1.1.1.57 | WP_056002995.1 | -
Glucuronate isomerase (D-glucuronate) | D-Glucuronate ⇌ D-Fructuronate | cytosol | 5.3.1.12 | WP_056002991.1 | -
3-Methylbutanoyl-CoA:(acceptor) 2,3-oxidoreductase | Flavin adenine dinucleotide oxidized + Isovaleryl-CoA ⇌ 3-Methylbut-2-enoyl-CoA + Flavin adenine dinucleotide reduced | cytosol | 1.3.8.4, 1.3.8.7, 1.3.99.10 | WP_056004371.1 | -
1-O-Methyl-Beta-D-glucuronidase | H2O + 1-O-methyl-Beta-D-glucuronate → D-Glucuronate + Methanol | cytosol | - | WP_082449618.1 | -
Methylmalonyl-CoA mutase | Succinyl-CoA → (S)-Methylmalonyl-CoA | cytosol | - | WP_055999452.1 | -
Methylmalonyl-CoA decarboxylase | H+ + (S)-Methylmalonyl-CoA → CO2 + Propanoyl-CoA | cytosol | 4.1.1.41, 4.1.1.9 | - | -
2-methylcitrate synthase | H2O + Oxaloacetate + Propanoyl-CoA → 2-Methylcitrate + Coenzyme A + H+ | cytosol | 2.3.3.5 | - | -
2-methylcitrate dehydratase | 2-Methylcitrate → Cis-2-Methylaconitate + H2O | cytosol | 4.2.1.79 | - | -
2-methylisocitrate dehydratase | Cis-2-Methylaconitate + H2O ⇌ Methylisocitrate | cytosol | 4.2.1.99 | WP_056002331.1 | -
Phosphate acetyltransferase | Phosphate + Propanoyl-CoA → Coenzyme A + Propanoyl phosphate | cytosol | 2.3.1.222, 2.3.1.8 | WP_056004486.1 | -
Propionate kinase | ADP + Propanoyl phosphate ⇌ ATP + Propionate (n-C3:0) | cytosol | 2.7.2.15 | WP_056004350.1 | -
Acetate-CoA ligase (ADP-forming) | ATP + Coenzyme A + Propionate (n-C3:0) → ADP + Phosphate + Propanoyl-CoA | cytosol | 6.2.1.13 | WP_056003251.1 | -
Methylmalonyl-CoA epimerase | (R)-Methylmalonyl-CoA ⇌ (S)-Methylmalonyl-CoA | cytosol | 5.1.99.1 | - | -
Methylmalonyl-CoA mutase | Succinyl-CoA → (R)-Methylmalonyl-CoA | cytosol | 5.4.99.2 | WP_055999452.1 | -
D-mannonate hydrolyase | D-Mannonate → 2-Dehydro-3-deoxy-D-gluconate + H2O | cytosol | 4.2.1.8 | WP_056003380.1 | -
Phosphoglycolate phosphatase | 2-Phosphoglycolate + H2O → Glycolate + Phosphate | cytosol | 3.1.3.18 | WP_056002965.1 or WP_056003625.1 | -
Propane-1,2-diol:NADP+ 1-oxidoreductase | H+ + D-Lactaldehyde + Nicotinamide adenine dinucleotide phosphate - reduced → (R)-Propane-1,2-diol + Nicotinamide adenine dinucleotide phosphate | cytosol | 1.1.1 | WP_055995808.1 | -
Phosphopentomutase | Alpha-D-Ribose 1-phosphate ⇌ Alpha-D-Ribose 5-phosphate | cytosol | 5.4.2.2, 5.4.2.7 | WP_056000307.1 or WP_056001945.1 | -
Ribose 5-phosphate phosphatase | H2O + Alpha-D-Ribose 5-phosphate → Phosphate + D-Ribose | cytosol | - | WP_082449782.1 | -
Ribulose-5-Phosphate Phosphatase | H2O + D-Ribulose 5-phosphate → Phosphate + D-Ribulose | cytosol | - | WP_082449782.1 | -
Sucrose hydrolyzing enzyme | H2O + Sucrose → D-Fructose + D-Glucose | cytosol | 2.4.1.10, 2.4.1.4, 2.4.1.9, 3.2.1.10, 3.2.1.20, 3.2.1.26, 3.2.1.48 | WP_235531742.1 | -
Alpha,alpha-trehalase (periplasm) | H2O + Trehalose → 2 D-Glucose | periplasm | 3.2.1.28 | WP_055996311.1 | -
Uridine hydrolase | H2O + Uridine → D-Ribose + Uracil | cytosol | 3.2.2.3 | WP_082449635.1 | -
Acyl-CoA dehydrogenase (pentanoyl-CoA) | Flavin adenine dinucleotide oxidized + Pentanoyl-CoA ⇌ Flavin adenine dinucleotide reduced + Pent-2-enoyl-CoA | cytosol | - | WP_055994922.1 | -
Amylomaltase (maltohexaose) | Maltose + Maltohexaose → D-Glucose + Maltoheptaose | cytosol | 2.4.1.25 | - | -
Maltodextrin glucosidase (maltoheptaose) | H2O + Maltoheptaose → D-Glucose + Maltohexaose | cytosol | 3.2.1.20 | WP_056004243.1 or WP_235531742.1 | -
Maltodextrin glucosidase (maltohexaose) | H2O + Maltohexaose → D-Glucose + Maltopentaose | cytosol | 3.2.1.20 | WP_056004243.1 or WP_235531742.1 | -
Maltodextrin glucosidase (maltopentaose) | H2O + Maltopentaose → D-Glucose + Maltotetraose | cytosol | 3.2.1.20, 3.2.1.74 | WP_056004243.1 or WP_235531742.1 | -
Maltodextrin glucosidase (maltotetraose) | H2O + Maltotetraose → D-Glucose + Maltotriose | cytosol | - | WP_056004243.1 or WP_235531742.1 | -
Maltodextrin glucosidase (maltotriose) | H2O + Maltotriose → D-Glucose + Maltose | cytosol | 3.2.1.20 | WP_055996713.1 or WP_056004243.1 or WP_235531742.1 | -
Boundary reactions, extracellular space, both ways: (S)-Propane-1,2-diol.